One subsystem of Path2Models BMID000000142797, a genome-scale metabolic model of Pectobacterium sp. (strain SCC3193): 4 reactions and 5 genes.
The model assigns no subsystems; reactions are grouped by the KEGG pathway of their KEGG reaction, so a group may be only a fragment of its pathway. Arrows are two-way because the pipeline did not curate directions.

1. D-alanine:D-alanine ligase (ADP-forming), EC 6.3.2.4
   H(+) + D-alanyl-D-alanine + ADP + phosphate ⇌ 2 D-alanine zwitterion + ATP  (intracellular)
   Genes: W5S_3918

2. D-Alanine:2-oxoglutarate aminotransferase, EC 2.6.1.21
   pyruvate + D-glutamate ⇌ D-alanine zwitterion + 2-oxoglutarate  (intracellular)
   Genes: W5S_1288

3. alanine racemase, EC 5.1.1.1
   D-alanine zwitterion ⇌ L-alanine zwitterion  (intracellular)
   Genes: W5S_3778

4. D-Alanine:poly(ribitol phosphate) ligase (AMP-forming), EC 6.1.1.13
   H(+) + diphosphate(3-) + AMP + O-D-alanyl-poly(ribitol phosphate) ⇌ D-alanine zwitterion + poly(ribitol phosphate) + ATP  (intracellular)
   Genes: W5S_1271 or W5S_1272

Subsystem: D-Alanine metabolism